model_iRV930 (hongzhonglu/AlphaGEM): Pyruvate metabolism
Organism: an organism or community that the file does not name
31 reactions and 36 genes.

1. Acetyl-CoA+H2O+2-Oxoglutarate<=>(R)-2-Hydroxybutane-1,2,4-tricarboxylate+CoA (R00271_C25__cyto), EC 2.3.3.14
   CoA + (R)-2-Hydroxybutane-1,2,4-tricarboxylate <-> Acetyl-CoA + 2-Oxoglutarate + H2O  (CYTOPLASM)
   Genes: LYS21 or LYS22
   KEGG R00271

2. Acetyladenylate+CoA<=>AMP+Acetyl-CoA (R00236_C25__cyto), EC 6.2.1.1
   Acetyl adenylate + CoA <-> Acetyl-CoA + AMP  (CYTOPLASM)
   Genes: ACS2 or ACS1
   KEGG R00236

3. Acetyl-CoA+H2O+Glyoxylate=>(S)-Malate+CoA (R00472_C25__cyto), EC 2.3.3.9
   Acetyl-CoA + Glyoxylate + H2O -> CoA + (S)-Malate  (CYTOPLASM)
   Genes: MLS1
   KEGG R00472

4. (S)-Malate+NAD+=>Pyruvate+CO2+NADH+H+ (R00214_C25__cyto), EC 1.1.1.39
   NAD+ + (S)-Malate -> NADH + Pyruvate + H+ + CO2  (CYTOPLASM)
   KEGG R00214

5. ATP+Pyruvate+HCO3-<=>ADP+Orthophosphate+Oxaloacetate (R00344_C25__cyto), EC 6.4.1.1
   ATP + Pyruvate + H+ + HCO3- <-> ADP + Oxaloacetate + Orthophosphate  (CYTOPLASM)
   Genes: PYC2
   KEGG R00344

6. ATP+Oxaloacetate=>ADP+Phosphoenolpyruvate+CO2 (R00341_C25__cyto), EC 4.1.1.49
   Oxaloacetate + ATP -> ADP + Phosphoenolpyruvate + CO2  (CYTOPLASM)
   Genes: PCK1
   KEGG R00341

7. ADP+Phosphoenolpyruvate=>ATP+Pyruvate (R00200_C25__cyto), EC 2.7.1.40
   ADP + Phosphoenolpyruvate -> ATP + Pyruvate  (CYTOPLASM)
   Genes: CDC19
   KEGG R00200

8. (S)-Malate+NAD+<=>Oxaloacetate+NADH+H+ (R00342_C25__cyto), EC 1.1.1.299, 1.1.1.37
   NAD+ + (S)-Malate <-> Oxaloacetate + NADH + H+  (CYTOPLASM)
   Genes: MDH1 or MDH1-3 or MDH1-1
   KEGG R00342

9. Oxaloacetate=>Pyruvate+CO2 (R00217_C25__cyto), EC 1.1.1.40
   Oxaloacetate -> Pyruvate + CO2  (CYTOPLASM)
   KEGG R00217

10. (S)-Malate<=>Fumarate+H2O (R01082_C25__cyto), EC 4.2.1.2
   (S)-Malate <-> Fumarate + H2O  (CYTOPLASM)
   Genes: FUM12 or FUM11
   KEGG R01082

11. Acetyl-CoA+3-Methyl-2-oxobutanoicacid+H2O=>alpha-Isopropylmalate+CoA (R01213_C25__cyto), EC 2.3.3.13
   Acetyl-CoA + 3-Methyl-2-oxobutanoic acid + H2O -> CoA + alpha-Isopropylmalate  (CYTOPLASM)
   Genes: LEU42 or LEU4
   KEGG R01213

12. 2Acetyl-CoA=>CoA+Acetoacetyl-CoA (R00238_C25__cyto), EC 2.3.1.9
   2 Acetyl-CoA -> CoA + Acetoacetyl-CoA  (CYTOPLASM)
   Genes: ERG10
   KEGG R00238

13. ATP+Acetyl-CoA+HCO3-=>ADP+Orthophosphate+Malonyl-CoA (R00742_C25__cyto), EC 6.4.1.2
   Acetyl-CoA + ATP + H+ + HCO3- -> ADP + Orthophosphate + Malonyl-CoA  (CYTOPLASM)
   Genes: ACC1
   KEGG R00742

14. Acetyl-CoA+H2O<=>CoA+Acetate (R00227_C24__mito), EC 3.1.2.1
   H2O + Acetyl-CoA <-> Acetate + CoA  (mitochondrial)
   Genes: ACH1
   KEGG R00227

15. Acetaldehyde+NAD++H2O=>Acetate+NADH+H+ (R00710_C25__cyto), EC 1.2.1.5
   Acetaldehyde + NAD+ + H2O -> NADH + H+ + Acetate  (CYTOPLASM)
   Genes: ALD6 or CAALFM_C103440CA
   KEGG R00710

16. ATP+Acetate=>Diphosphate+Acetyladenylate (R00316_C25__cyto), EC 6.2.1.1
   ATP + Acetate -> Acetyl adenylate + Diphosphate  (CYTOPLASM)
   Genes: ACS1 or ACS2
   KEGG R00316

17. (S)-Lactate+2Ferricytochromec=>Pyruvate+2Ferrocytochromec+2H+ (R00196_C24__mito), EC 1.1.2.3
   (S)-Lactate [CYTOPLASM] + 2 Ferricytochrome c [mitochondrial] -> 2 Ferrocytochrome c [mitochondrial] + Pyruvate [CYTOPLASM]
   Genes: CYB2
   KEGG R00196

18. (S)-Malate+NAD+<=>Oxaloacetate+NADH+H+ (R00342_C24__mito), EC 1.1.1.37
   (S)-Malate + NAD+ <-> H+ + Oxaloacetate + NADH  (mitochondrial)
   Genes: MDH1-3 or MDH1 or MDH1-1
   KEGG R00342

19. Oxaloacetate=>Pyruvate+CO2 (R00217_C24__mito), EC 1.1.1.38
   Oxaloacetate -> CO2 + Pyruvate  (mitochondrial)
   Genes: MAE1
   KEGG R00217

20. Pyruvate+Thiamindiphosphate=>2-(alpha-Hydroxyethyl)thiaminediphosphate+CO2 (R00014_C24__mito), EC 1.2.4.1
   Pyruvate + Thiamin diphosphate -> CO2 + 2-(alpha-Hydroxyethyl)thiamine diphosphate  (mitochondrial)
   Genes: PDA1 or PDB1
   KEGG R00014

21. 2-(alpha-Hydroxyethyl)thiaminediphosphate+EnzymeN6-(lipoyl)lysine=>[Dihydrolipoyllysine-residueacetyltransferase]S-acetyldihydrolipoyllysine+Thiamindiphosphate (R03270_C24__mito), EC 1.2.4.1
   2-(alpha-Hydroxyethyl)thiamine diphosphate + Enzyme N6-(lipoyl)lysine -> [Dihydrolipoyllysine-residue acetyltransferase] S-acetyldihydrolipoyllysine + Thiamin diphosphate  (mitochondrial)
   Genes: PDA1 or PDB1
   KEGG R03270

22. Acetyl-CoA+EnzymeN6-(dihydrolipoyl)lysine<=>CoA+[Dihydrolipoyllysine-residueacetyltransferase]S-acetyldihydrolipoyllysine (R02569_C24__mito), EC 2.3.1.12
   Enzyme N6-(dihydrolipoyl)lysine + Acetyl-CoA <-> [Dihydrolipoyllysine-residue acetyltransferase] S-acetyldihydrolipoyllysine + CoA  (mitochondrial)
   Genes: LAT1
   KEGG R02569

23. Pyruvate+(R)-2-Hydroxyglutarate<=>(R)-Lactate+2-Oxoglutarate (R11593_C24__mito), EC 1.1.99.40
   Pyruvate + (R)-2-Hydroxyglutarate <-> (R)-Lactate + 2-Oxoglutarate  (mitochondrial)
   Genes: AIP2
   KEGG R11593

24. (R)-Lactate+2Ferricytochromec=>Pyruvate+2Ferrocytochromec+2H+ (R00197_C24__mito), EC 1.1.2.4
   2 Ferricytochrome c + (R)-Lactate -> 2 Ferrocytochrome c + Pyruvate  (mitochondrial)
   Genes: AIP2 or DLD1 or CAALFM_C100630WA or DLD2
   KEGG R00197

25. Acetaldehyde+NADP++H2O=>Acetate+NADPH+H+ (R00711_C25__cyto), EC 1.2.1.4, 1.2.1.5
   Acetaldehyde + NADP+ + H2O -> NADPH + H+ + Acetate  (CYTOPLASM)
   Genes: ALD6 or CAALFM_C103440CA
   KEGG R00711

26. Quinone+Succinate<=>Hydroquinone+Fumarate (R02164_C24__mito), EC 1.3.5.1
   Ubiquinone-6 + Succinate <-> Ubiquinol-6 + Fumarate  (mitochondrial)
   Genes: SDH1 or SDH12 or SDH2
   KEGG R02164

27. EnzymeN6-(dihydrolipoyl)lysine+NAD+<=>EnzymeN6-(lipoyl)lysine+NADH+H+ (R07618_C24__mito), EC 1.8.1.4
   Enzyme N6-(dihydrolipoyl)lysine + NAD+ <-> H+ + Enzyme N6-(lipoyl)lysine + NADH  (mitochondrial)
   Genes: LPD1
   KEGG R07618

28. (R)-S-Lactoylglutathione<=>Glutathione+Methylglyoxal (R02530_C25__cyto), EC 4.4.1.5
   (R)-S-Lactoylglutathione <-> Glutathione + Methylglyoxal  (CYTOPLASM)
   Genes: GLO1
   KEGG R02530

29. (R)-Lactate<=>Methylglyoxal+H2O (R09796_C25__cyto), EC 4.2.1.130
   (R)-Lactate <-> H2O + Methylglyoxal  (CYTOPLASM)
   Genes: GLX3
   KEGG R09796

30. (R)-S-Lactoylglutathione+H2O=>Glutathione+(R)-Lactate (R01736_C25__cyto), EC 3.1.2.6
   H2O + (R)-S-Lactoylglutathione -> Glutathione + (R)-Lactate  (CYTOPLASM)
   Genes: GLO2
   KEGG R01736

31. (S)-Malate+NAD+=>Pyruvate+CO2+NADH+H+ (R00214_C24__mito), EC 1.1.1.38
   (S)-Malate + NAD+ -> CO2 + H+ + Pyruvate + NADH  (mitochondrial)
   Genes: MAE1
   KEGG R00214

Genes: LYS21, LYS22, ACH1, ALD6, CAALFM_C103440CA, AIP2, DLD1, CAALFM_C100630WA, DLD2, PYC2, PCK1, PDA1, PDB1, ACS2, ACS1, MLS1, CYB2, MDH1-3, MDH1, MDH1-1, LEU42, LEU4, SDH1, SDH12, SDH2, LPD1, FUM12, FUM11, GLO1, CDC19, ERG10, LAT1, ACC1, GLX3, GLO2, MAE1